Cardiolipin Biosynthesis CL(16:0/22:5(4Z,7Z,10Z,13Z,16Z)/16:1(9Z)/16:1(9Z)) (SMP0068799, PW069812)

Organism: Mus musculus
Category: Metabolic

Description:
Cardiolipin (CL) is an important component of the inner mitochondrial membrane where it constitutes about 20% of the total lipid composition. It is essential for the optimal function of numerous enzymes that are involved in mitochondrial energy metabolism (Wikipedia). Cardiolipin biosynthesis occurs mainly in the mitochondria, but there also exists an alternative synthesis route for CDP-diacylglycerol that takes place in the endoplasmic reticulum. This second route may supplement this pathway. All membrane-localized enzymes are coloured dark green in the image. First, dihydroxyacetone phosphate (or glycerone phosphate) from glycolysis is used by the cytosolic enzyme glycerol-3-phosphate dehydrogenase [NAD(+)] to synthesize sn-glycerol 3-phosphate. Second, the mitochondrial outer membrane enzyme glycerol-3-phosphate acyltransferase esterifies an acyl-group to the sn-1 position of sn-glycerol 3-phosphate to form 1-acyl-sn-glycerol 3-phosphate (lysophosphatidic acid or LPA). Third, the enzyme 1-acyl-sn-glycerol-3-phosphate acyltransferase converts LPA into phosphatidic acid (PA or 1,2-diacyl-sn-glycerol 3-phosphate) by esterifying an acyl-group to the sn-2 position of the glycerol backbone. PA is then transferred to the inner mitochondrial membrane to continue cardiolipin synthesis. Fourth, magnesium-dependent phosphatidate cytidylyltransferase catalyzes the conversion of PA into CDP-diacylglycerol. Fifth, CDP-diacylglycerol--glycerol-3-phosphate 3-phosphatidyltransferase synthesizes phosphatidylglycerophosphate (PGP). Sixth, phosphatidylglycerophosphatase and protein-tyrosine phosphatase dephosphorylates PGP to form phosphatidylglycerol (PG). Last, cardiolipin synthase catalyzes the synthesis of cardiolipin by transferring a phosphatidyl group from a second CDP-diacylglycerol to PG. It requires a divalent metal cation cofactor.

Reactions and transport:
1. NADH + Dihydroxyacetone phosphate + Hydrogen Ion => NAD + Glycerol 3-phosphate; catalyst: Glycerol-3-phosphate dehydrogenase [NAD(+)], cytoplasmic (Gpd1)
2. Palmityl-CoA + Glycerol 3-phosphate => Coenzyme A + LPA(16:0/0:0); catalyst: Glycerol-3-phosphate acyltransferase 1, mitochondrial (Gpam)
3. Osbondoyl-CoA + LPA(16:0/0:0) => Coenzyme A + PA(16:0/22:5(4Z,7Z,10Z,13Z,16Z)); catalyst: 1-acyl-sn-glycerol-3-phosphate acyltransferase epsilon (Agpat5)
4. Transport: PA(16:0/22:5(4Z,7Z,10Z,13Z,16Z)) [Mitochondrial Outer Membrane] => PA(16:0/22:5(4Z,7Z,10Z,13Z,16Z)) [Mitochondrial Inner Membrane]
5. PA(16:0/22:5(4Z,7Z,10Z,13Z,16Z)) + Cytidine triphosphate => CDP-DG(16:0/22:5(4Z,7Z,10Z,13Z,16Z)) + Pyrophosphate; catalyst: Phosphatidate cytidylyltransferase 2 (Cds2); EC 2.7.7.41
6. CDP-DG(16:0/22:5(4Z,7Z,10Z,13Z,16Z)) + Glycerol 3-phosphate => Cytidine monophosphate + PGP(16:0/22:5(4Z,7Z,10Z,13Z,16Z)); catalyst: CDP-diacylglycerol--glycerol-3-phosphate 3-phosphatidyltransferase, mitochondrial (Pgs1); EC 2.7.8.5
7. Water + PGP(16:0/22:5(4Z,7Z,10Z,13Z,16Z)) => PG(16:0/22:5(4Z,7Z,10Z,13Z,16Z)) + Phosphate; catalyst: Phosphatidylglycerophosphatase and protein-tyrosine phosphatase 1 (Ptpmt1)
8. CDP-DG(16:1(9Z)/16:1(9Z)) + PG(16:0/22:5(4Z,7Z,10Z,13Z,16Z)) => Cytidine monophosphate + CL(16:0/22:5(4Z,7Z,10Z,13Z,16Z)/16:1(9Z)/16:1(9Z)); catalyst: Cardiolipin synthase (CMP-forming) (Crls1)

Linked pathways:
Glycolysis via Dihydroxyacetone phosphate

Proteins:
Glycerol-3-phosphate acyltransferase 1, mitochondrial (Gpam, Q61586); Phosphatidylglycerophosphatase and protein-tyrosine phosphatase 1 (Ptpmt1, Q66GT5); CDP-diacylglycerol--glycerol-3-phosphate 3-phosphatidyltransferase, mitochondrial (Pgs1, Q8BHF7); Phosphatidate cytidylyltransferase 2 (Cds2, Q99L43); 1-acyl-sn-glycerol-3-phosphate acyltransferase epsilon (Agpat5, Q9D1E8); Cardiolipin synthase (CMP-forming) (Crls1, Q80ZM8); Glycerol-3-phosphate dehydrogenase [NAD(+)], cytoplasmic (Gpd1, P13707)

Metabolites:
CDP-DG(16:0/22:5(4Z,7Z,10Z,13Z,16Z)); CDP-DG(16:1(9Z)/16:1(9Z)); CL(16:0/22:5(4Z,7Z,10Z,13Z,16Z)/16:1(9Z)/16:1(9Z)); Coenzyme A; Cytidine monophosphate; Cytidine triphosphate; Dihydroxyacetone phosphate; Glycerol 3-phosphate; Hydrogen Ion; LPA(16:0/0:0); NAD; NADH; Osbondoyl-CoA; PA(16:0/22:5(4Z,7Z,10Z,13Z,16Z)); PG(16:0/22:5(4Z,7Z,10Z,13Z,16Z)); PGP(16:0/22:5(4Z,7Z,10Z,13Z,16Z)); Palmityl-CoA; Phosphate; Pyrophosphate; Water